Gut microbiome atlas model msp_0493: Vitamin B6 metabolism
Organism: [Eubacterium] sp. CAG:603 & sp.  2789STDY5608818 (metagenomic species pangenome msp_0493)
8 reactions.
The model file names no subsystems; reactions are grouped by the subsystem or pathway that their identifiers have in BiGG, VMH, KEGG or MetaCyc, so a group may be only a fragment of its pathway.

reaction | equation | compartment | EC | gene rule | PMID
rxn00124: ATP:pyridoxal 5'-phosphotransferase | ATP + Pyridoxal -> ADP + Pyridoxal phosphate | cytosol | 2.7.1.35 | - | -
rxn01249: Pyridoxine:NADP+ 4-oxidoreductase | NADPH + H+ + Pyridoxal -> NADP + Pyridoxol | cytosol | 1.1.1.65 | - | -
rxn01396: ATP:pyridoxal 5'-phosphotransferase | ATP + Pyridoxol -> ADP + Pyridoxine phosphate | cytosol | 2.7.1.35 | - | -
rxn01807: ATP:pyridoxal 5'-phosphotransferase | ATP + PM -> ADP + Pyridoxamine phosphate | cytosol | 2.7.1.35 | - | -
rxn03445: O-Phospho-4-hydroxy-L-threonine:2-oxoglutarate aminotransferase | 2-Oxoglutarate + 4-(Phosphonooxy)-threonine <-> L-Glutamate + 2-Oxo-3-hydroxy-4-phosphobutanoate | cytosol | 2.6.1.52 | - | -
rxn03446: O-Phospho-4-hydroxy-L-threonine phospho-lyase (adding water) | H2O + 4-(Phosphonooxy)-threonine -> Phosphate + H+ + 4-Hydroxy-L-threonine | cytosol | 4.2.3.1 | - | -
rxn03951: NAD-dependent threonine 4-phosphate dehydrogenase | NAD + 4-(Phosphonooxy)-threonine <-> NADH + H+ + 2-Amino-3-oxo-4-phosphonooxybutyrate | cytosol | 1.1.1.262 | - | -
rxn05116 | H+ + 2-Amino-3-oxo-4-phosphonooxybutyrate -> CO2 + 3-Amino-2-oxopropyl phosphate | cytosol | - | - | -